Organism: Bos taurus
Category: Metabolite Pathway / Metabolic
Propagated by homology from SMP0032251

Summary:
A triglyceride (TG, triacylglycerol, TAG, or triacylglyceride) is an ester derived from glycerol and three fatty acids. Triglycerides are the main constituents of body fat in humans and other animals, as well as vegetable fat. They are also present in the blood to enable the bidirectional transference of adipose fat and blood glucose from the liver, and are a major component of human skin oils. (Wikipedia) De novo biosynthesis of triglycerides is also known as the phosphatidic acid pathway, and it is mainly associated with the liver and adipose tissue. All membrane-localized enzymes are coloured dark green in the image. First, dihydroxyacetone phosphate (or glycerone phosphate) from glycolysis is used by the cytosolic enzyme glycerol-3-phosphate dehydrogenase [NAD(+)] to synthesize sn-glycerol 3-phosphate. Second, the mitochondrial outer membrane enzyme glycerol-3-phosphate acyltransferase esterifies an acyl-group to the sn-1 position of sn-glycerol 3-phosphate to form 1-acyl-sn-glycerol 3-phosphate (lysophosphatidic acid or LPA). The next three steps are localized to the endoplasmic reticulum membrane. The enzyme 1-acyl-sn-glycerol-3-phosphate acyltransferase converts LPA into phosphatidic acid (1,2-diacyl-sn-glycerol 3-phosphate) by esterifying an acyl-group to the sn-2 position of the glycerol backbone. Next, magnesium-dependent phosphatidate phosphatase catalyzes the conversion of phosphatidic acid into diacylglycerol. Last, the enzyme diacylglycerol O-acyltransferase synthesizes triacylglycerol from diacylglycerol and a fatty acyl-CoA.

Proteins:
Glycerol-3-phosphate dehydrogenase [NAD(+)], cytoplasmic (GPD1, Q5EA88)

Metabolites:
Anteisoheneicosanoyl-CoA; Coenzyme A; Decanoyl-CoA; DG(10:0/i-18:0/0:0); Dihydroxyacetone phosphate; Glycerol 3-phosphate; Hydrogen Ion; Isooctadecanoyl-CoA; LysoPA(10:0/0:0); NAD; NADH; PA(10:0/i-18:0); Phosphate; TG(10:0/i-18:0/a-21:0); Water

Reactions among these elements:
1. Dihydroxyacetone phosphate + NADH => Glycerol 3-phosphate + NAD; enzyme: Glycerol-3-phosphate dehydrogenase [NAD(+)], cytoplasmic (GPD1)
2. Decanoyl-CoA + Glycerol 3-phosphate => Coenzyme A + LysoPA(10:0/0:0); enzyme: Glycerol-3-phosphate acyltransferase (GNPAT), glycerol-3-phosphate acyltransferase
3. LysoPA(10:0/0:0) + Isooctadecanoyl-CoA => Coenzyme A + PA(10:0/i-18:0); enzyme: 1-Acyl-sn-glycerol-3-phosphate acyltransferase (AGPAT1)
4. PA(10:0/i-18:0) + Water => DG(10:0/i-18:0/0:0) + Phosphate; enzyme: Phosphatidate phosphatase
5. DG(10:0/i-18:0/0:0) + Anteisoheneicosanoyl-CoA => TG(10:0/i-18:0/a-21:0) + Coenzyme A; enzyme: Diacylglycerol O-acyltransferase

References:
PMID 16305752, PMID 16276094, PMID 11860120, PMID 19393038, PMID 11827942, PMID 12077321

Pathway: De Novo Triacylglycerol Biosynthesis TG(10:0/i-18:0/a-21:0) (SMP0158954)